modelSCE_hLF (edkerk/pcSecYeastSpecies): Exchange and demand reactions (part 1 of 4)
Organism: Saccharomyces cerevisiae S288C
6716 reactions.

Boundary reactions, extracellular, leaves the system: (1->3)-beta-D-glucan; (R)-carnitine; (R)-lactate; (R)-mevalonate; (R,R)-2,3-butanediol; (S)-3-methyl-2-oxopentanoate; (S)-lactate; (S)-malate; 1-(sn-glycero-3-phospho)-1D-myo-inositol; 1-acylglycerophosphocholine; 2'-deoxyadenosine; 2'-deoxyguanosine; 2'-deoxyinosine; 2'-deoxyuridine; 2-isopropylmalate; 2-methylbutanal; 2-methylbutanol; 2-methylbutyl acetate; 2-oxoglutarate; 2-phenylethanol; 3-methylbutanal; 5-aminolevulinate; 5-formyltetrahydrofolic acid; 7,8-diaminononanoate; 8-amino-7-oxononanoate; 9H-xanthine; adenine; adenosine 3',5'-bismonophosphate; adenosine; allantoate; allantoin; trehalose; alpha-D-glucosamine 6-phosphate; carbon dioxide; choline; citrate; cytidine; cytosine; D-arabinose; D-fructose; D-galactose; D-galacturonate; D-glucitol; D-mannose; D-ribose; D-xylose; decanoate; deoxycytidine; dTTP; episterol; ergosterol; ethanol; ethanolamine; ethyl acetate; fecosterol; FMN; formate; fumarate; gamma-aminobutyrate; glutathione disulfide; glutathione; glycerol; glycolaldehyde; glyoxylate; guanine; guanosine; hexadecanal; hypoxanthine; indol-3-ylacetaldehyde; inosine; isoamyl acetate; isoamylol; isobutanol; isobutyl acetate; isobutyraldehyde; L-alanine; L-arabinitol; L-arabinose; L-asparagine; L-cysteine; L-glucitol; L-glutamine; L-homoserine; L-proline; L-serine; L-sorbose; lanosterol; laurate; maltose; N,N'-diformyldityrosine; NMN; octanoate; ornithine; oxaloacetate; palmitate; palmitoleate; pectin; phenethyl acetate; phenylacetaldehyde; putrescine; S-adenosyl-L-methionine; S-methyl-L-methionine; sn-glycero-3-phosphocholine; spermidine; spermine; stearate; succinate; sucrose; sulphite; taurine; TDP; TMP; thymidine; tryptophol; urea; uridine; xanthosine; xylitol; zymosterol; 14-demethyllanosterol; ergosta-5,7,22,24(28)-tetraen-3beta-ol; butyrate; hexanoate; oleate; myristate; raffinose; melibiose; cysteamine; methanol; Ala-Gly; 3-oxalomalate(3-); 6-O-alpha-D-glucopyranosyl-D-fructofuranose; 5-dehydro-D-gluconate; D-tagatose; turanose; D-glucose 6-phosphate; alpha-maltotriose; D-glucose 1-phosphate; methyl alpha-D-glucopyranoside; D-Glucosamine; glycerone; Ala-Gln; Ala-Leu; Gly-Gln; Ala-His; Gly-Asn; Ala-Glu; Gly-Met; Ala-Asp; Gly-Glu.

Boundary reactions, extracellular, leaves the system: Ala-Thr; Met-Ala; L-citrulline; 2-aminobutanoate; choline phosphate; glycerol 1-phosphate; 2-phospho-D-glyceric acid; GMP; 3-phospho-serine; O-phosphonatooxy-D-serine(2-); diphosphate; triphosphate; phosphoenolpyruvate; N(omega)-phospho-L-arginine; carbamoyl phosphate; O-phosphoethanolamine; cysteamine S-phosphate; guanosine 2'-monophosphate; glycerol 2-phosphate(2-); 3'-GMP; 2-phosphoglycolate; 6-phospho-D-gluconate; D-mannose 6-phosphate; 2',3'-cyclic GMP; O(4)-phospho-L-tyrosine; O-phospho-L-threonine; 3-phosphonato-D-glycerate(3-); adenosine 2'-phosphate; 3'-AMP; 2',3'-cyclic AMP; D-mannose 1-phosphate; AMP; N(alpha)-acetyl-L-methionine; L-Methionine S-oxide; 3-sulfino-L-alanine; N-acetyl-L-cysteine; L-cysteate; 2-hydroxyethane-1-sulfonate; acetoacetate; N-acetyl-L-glutamate; UMP; CMP; thymidine 5'-monophosphate; thymidine 3'-monophosphate; cytidine 2'-phosphate; uridine 2'-phosphate; 3'-UMP; 2',3'-cyclic CMP; 2',3'-cyclic UMP; hLF_folding.

Boundary reactions, extracellular, both ways: (R)-pantothenate; 4-aminobenzoate; ammonium; biotin; D-glucose; folate; L-glycine; H+; iron(2+); L-arginine; L-aspartate; L-glutamate; L-histidine; L-isoleucine; L-leucine; L-lysine; L-methionine; L-phenylalanine; L-threonine; L-tryptophan; L-tyrosine; L-valine; myo-inositol; nicotinate; oxygen; phosphate; potassium; pyridoxine; riboflavin; sodium; sulphate; thiamine; uracil; H2O; chloride; Cu2(+); Mn(2+); Zn(2+); Mg(2+); Ca(2+).

Boundary reactions, extracellular, closed by default: acetaldehyde; acetate; bicarbonate; pyruvate.

Boundary reactions, cytoplasm, leaves the system: biomass; 5''-deoxyadenosine; r_0001_1_complex; r_0001_2_complex; r_0001_3_complex; r_0001_4_complex; r_0002_1_complex; r_0002_2_complex; r_0003_fwd_complex; r_0003_rvs_complex; r_0004_1_complex; r_0004_2_complex; r_0005_1_complex; r_0005_2_complex; r_0005_3_complex; r_0006_1_complex; r_0006_2_complex; r_0007_complex; r_0012_fwd_complex; r_0012_rvs_complex; r_0013_complex; r_0014_complex; r_0015_complex; r_0016_1_complex; r_0016_2_complex; r_0017_complex; r_0018_1_fwd_complex; r_0018_1_rvs_complex; r_0018_2_fwd_complex; r_0018_2_rvs_complex; r_0018_3_fwd_complex; r_0018_3_rvs_complex; r_0019_complex; r_0020_1_complex; r_0020_2_complex; r_0021_complex; r_0022_complex; r_0023_fwd_complex; r_0023_rvs_complex; r_0024_1_complex; r_0024_2_complex; r_0025_complex; r_0026_1_complex; r_0026_2_complex; r_0026_3_complex; r_0026_4_complex; r_0027_fwd_complex; r_0027_rvs_complex; r_0028_complex; r_0029_complex; r_0030_complex; r_0032_complex; r_0033_1_complex; r_0033_2_complex; r_0034_complex; r_0035_complex; r_0036_complex; r_0037_complex; r_0038_complex; r_0039_complex; r_0040_complex; r_0041_complex; r_0042_1_complex; r_0042_2_complex; r_0043_1_complex; r_0043_2_complex; r_0044_complex; r_0045_complex; r_0057_complex; r_0058_complex; r_0059_complex; r_0060_fwd_complex; r_0060_rvs_complex; r_0061_complex; r_0062_1_complex; r_0062_2_complex; r_0062_3_complex; r_0063_complex; r_0064_1_complex; r_0064_2_complex; r_0064_3_complex; r_0064_4_complex; r_0065_complex; r_0066_complex; r_0067_complex; r_0068_complex; r_0069_complex; r_0072_complex; r_0073_1_fwd_complex; r_0073_1_rvs_complex; r_0073_2_fwd_complex; r_0073_2_rvs_complex; r_0074_complex; r_0075_complex; r_0076_1_complex; r_0076_2_complex; r_0077_complex; r_0078_1_complex; r_0078_2_complex; r_0079_complex; r_0080_1_complex; r_0080_2_complex; r_0081_complex; r_0082_complex; r_0083_complex; r_0084_complex; r_0085_complex; r_0086_complex; r_0087_fwd_complex; r_0087_rvs_complex; r_0088_fwd_complex; r_0088_rvs_complex; r_0089_fwd_complex; r_0089_rvs_complex; r_0090_1_complex; r_0090_2_complex; r_0091_1_complex; r_0091_2_complex; r_0092_1_fwd_complex; r_0092_1_rvs_complex; r_0092_2_fwd_complex; r_0092_2_rvs_complex; r_0093_complex; r_0095_1_complex; r_0095_2_complex; r_0095_3_complex; r_0096_complex; r_0097_1_complex; r_0097_2_complex; r_0099_fwd_complex; r_0099_rvs_complex; r_0100_complex; r_0101_complex; r_0102_complex; r_0103_fwd_complex; r_0103_rvs_complex; r_0104_fwd_complex; r_0104_rvs_complex; r_0105_complex; r_0106_complex; r_0107_complex; r_0108_complex; r_0109_complex; r_0111_complex; r_0112_1_complex; r_0112_2_complex; r_0113_complex; r_0114_complex; r_0115_complex; r_0116_1_complex.

Boundary reactions, cytoplasm, leaves the system: r_0116_2_complex; r_0116_3_complex; r_0116_4_complex; r_0117_fwd_complex; r_0117_rvs_complex; r_0118_complex; r_0119_complex; r_0120_complex; r_0121_complex; r_0122_complex; r_0123_complex; r_0124_complex; r_0125_complex; r_0126_fwd_complex; r_0126_rvs_complex; r_0127_1_fwd_complex; r_0127_1_rvs_complex; r_0127_2_fwd_complex; r_0127_2_rvs_complex; r_0128_fwd_complex; r_0128_rvs_complex; r_0129_fwd_complex; r_0129_rvs_complex; r_0130_fwd_complex; r_0130_rvs_complex; r_0131_fwd_complex; r_0131_rvs_complex; r_0132_1_fwd_complex; r_0132_1_rvs_complex; r_0132_2_fwd_complex; r_0132_2_rvs_complex; r_0133_fwd_complex; r_0133_rvs_complex; r_0134_fwd_complex; r_0134_rvs_complex; r_0135_fwd_complex; r_0135_rvs_complex; r_0137_fwd_complex; r_0137_rvs_complex; r_0138_complex; r_0139_1_complex; r_0139_2_complex; r_0140_complex; r_0142_complex; r_0143_complex; r_0144_complex; r_0145_complex; r_0146_fwd_complex; r_0146_rvs_complex; r_0147_complex; r_0148_1_complex; r_0148_2_complex; r_0149_complex; r_0150_fwd_complex; r_0150_rvs_complex; r_0151_complex; r_0152_fwd_complex; r_0152_rvs_complex; r_0153_complex; r_0154_complex; r_0155_complex; r_0156_complex; r_0157_complex; r_0158_1_complex; r_0158_2_complex; r_0159_1_complex; r_0159_2_complex; r_0160_1_complex; r_0160_2_complex; r_0161_1_complex; r_0161_2_complex; r_0162_1_complex; r_0162_2_complex; r_0163_complex; r_0164_1_complex; r_0164_2_complex; r_0165_1_complex; r_0165_2_complex; r_0166_1_complex; r_0166_2_complex; r_0166_3_complex; r_0167_1_complex; r_0167_2_complex; r_0168_1_complex; r_0168_2_complex; r_0168_3_complex; r_0169_1_complex; r_0169_2_complex; r_0169_3_complex; r_0170_1_complex; r_0170_2_complex; r_0171_1_complex; r_0171_2_complex; r_0172_1_complex; r_0172_2_complex; r_0172_3_complex; r_0173_complex; r_0174_complex; r_0175_1_complex; r_0175_2_complex; r_0176_complex; r_0177_complex; r_0178_1_complex; r_0178_2_complex; r_0179_1_complex; r_0179_2_complex; r_0179_3_complex; r_0180_1_complex; r_0180_2_complex; r_0181_1_complex; r_0181_2_complex; r_0182_1_complex; r_0182_2_complex; r_0182_3_complex; r_0183_1_complex; r_0183_2_complex; r_0184_1_complex; r_0184_2_complex; r_0185_1_complex; r_0185_2_complex; r_0186_1_complex; r_0186_2_complex; r_0186_3_complex; r_0187_1_complex; r_0187_2_complex; r_0188_complex; r_0189_fwd_complex; r_0189_rvs_complex; r_0190_fwd_complex; r_0190_rvs_complex; r_0191_complex; r_0192_1_complex; r_0192_2_complex; r_0192_3_complex; r_0192_4_complex; r_0192_5_complex; r_0192_6_complex; r_0192_7_complex; r_0192_8_complex; r_0193_1_complex; r_0193_2_complex; r_0194_complex; r_0195_1_complex; r_0195_2_complex; r_0198_1_complex; r_0198_2_complex; r_0198_3_complex; r_0198_4_complex; r_0198_5_complex; r_0198_6_complex.

Boundary reactions, cytoplasm, leaves the system: r_0199_1_complex; r_0199_2_complex; r_0201_complex; r_0202_complex; r_0203_complex; r_0204_fwd_complex; r_0204_rvs_complex; r_0205_complex; r_0206_complex; r_0207_fwd_complex; r_0207_rvs_complex; r_0208_fwd_complex; r_0208_rvs_complex; r_0209_complex; r_0210_complex; r_0211_1_complex; r_0211_2_complex; r_0212_complex; r_0213_complex; r_0214_complex; r_0215_complex; r_0216_fwd_complex; r_0216_rvs_complex; r_0217_complex; r_0218_fwd_complex; r_0218_rvs_complex; r_0219_complex; r_0220_complex; r_0221_complex; r_0222_complex; r_0223_complex; r_0224_complex; r_0225_complex; r_0226_1_complex; r_0226_2_complex; r_0226_3_complex; r_0227_1_complex; r_0227_2_complex; r_0227_3_complex; r_0228_complex; r_0229_fwd_complex; r_0229_rvs_complex; r_0230_complex; r_0231_complex; r_0233_complex; r_0234_complex; r_0235_complex; r_0236_complex; r_0237_complex; r_0238_complex; r_0239_complex; r_0240_complex; r_0241_complex; r_0242_complex; r_0243_complex; r_0244_complex; r_0249_fwd_complex; r_0249_rvs_complex; r_0250_complex; r_0252_1_complex; r_0252_2_complex; r_0253_complex; r_0254_complex; r_0255_complex; r_0256_complex; r_0259_complex; r_0260_complex; r_0261_complex; r_0262_complex; r_0263_1_complex; r_0263_2_complex; r_0264_1_complex; r_0264_2_complex; r_0265_1_complex; r_0265_2_complex; r_0266_1_complex; r_0266_2_complex; r_0267_complex; r_0268_complex; r_0269_complex; r_0270_complex; r_0271_1_complex; r_0271_2_complex; r_0272_1_complex; r_0272_2_complex; r_0272_3_complex; r_0273_complex; r_0274_complex; r_0278_complex; r_0279_complex; r_0280_fwd_complex; r_0280_rvs_complex; r_0281_1_complex; r_0281_2_complex; r_0282_1_complex; r_0282_2_complex; r_0283_1_complex; r_0283_2_complex; r_0284_1_complex; r_0284_2_complex; r_0285_1_complex; r_0285_2_complex; r_0286_1_complex; r_0286_2_complex; r_0287_1_complex; r_0287_2_complex; r_0288_1_complex; r_0288_2_complex; r_0289_1_complex; r_0289_2_complex; r_0290_1_complex; r_0290_2_complex; r_0291_1_complex; r_0291_2_complex; r_0292_1_complex; r_0292_2_complex; r_0293_1_complex; r_0293_2_complex; r_0294_1_fwd_complex; r_0294_1_rvs_complex; r_0294_2_fwd_complex; r_0294_2_rvs_complex; r_0295_1_fwd_complex; r_0295_1_rvs_complex; r_0295_2_fwd_complex; r_0295_2_rvs_complex; r_0296_1_complex; r_0296_2_complex; r_0297_1_complex; r_0297_2_complex; r_0298_1_complex; r_0298_2_complex; r_0299_1_complex; r_0299_2_complex; r_0300_1_complex; r_0300_2_complex; r_0301_complex; r_0302_fwd_complex; r_0302_rvs_complex; r_0303_fwd_complex; r_0303_rvs_complex; r_0304_complex; r_0306_1_complex; r_0306_2_complex; r_0307_1_complex; r_0307_2_complex; r_0308_1_complex; r_0308_2_complex; r_0309_complex; r_0310_complex.

Boundary reactions, cytoplasm, leaves the system: r_0311_complex; r_0312_complex; r_0313_complex; r_0314_complex; r_0315_complex; r_0317_complex; r_0318_complex; r_0319_fwd_complex; r_0319_rvs_complex; r_0320_complex; r_0321_complex; r_0322_fwd_complex; r_0322_rvs_complex; r_0323_1_complex; r_0323_2_complex; r_0326_fwd_complex; r_0326_rvs_complex; r_0327_complex; r_0328_complex; r_0329_complex; r_0330_fwd_complex; r_0330_rvs_complex; r_0331_complex; r_0332_complex; r_0334_complex; r_0335_fwd_complex; r_0335_rvs_complex; r_0340_fwd_complex; r_0340_rvs_complex; r_0341_fwd_complex; r_0341_rvs_complex; r_0342_complex; r_0343_complex; r_0344_complex; r_0345_complex; r_0346_complex; r_0347_complex; r_0348_complex; r_0349_fwd_complex; r_0349_rvs_complex; r_0350_complex; r_0351_complex; r_0352_complex; r_0353_complex; r_0354_1_complex; r_0354_2_complex; r_0355_complex; r_0356_fwd_complex; r_0356_rvs_complex; r_0357_complex; r_0358_complex; r_0359_complex; r_0360_complex; r_0361_complex; r_0362_1_complex; r_0362_2_complex; r_0362_3_complex; r_0362_4_complex; r_0363_complex; r_0364_1_complex; r_0364_2_complex; r_0365_complex; r_0366_1_fwd_complex; r_0366_1_rvs_complex; r_0366_2_fwd_complex; r_0366_2_rvs_complex; r_0366_3_fwd_complex; r_0366_3_rvs_complex; r_0366_4_fwd_complex; r_0366_4_rvs_complex; r_0366_5_fwd_complex; r_0366_5_rvs_complex; r_0368_1_complex; r_0368_2_complex; r_0369_complex; r_0370_1_complex; r_0370_2_complex; r_0370_3_complex; r_0370_4_complex; r_0370_5_complex; r_0373_complex; r_0399_fwd_complex; r_0399_rvs_complex; r_0400_fwd_complex; r_0400_rvs_complex; r_0402_fwd_complex; r_0402_rvs_complex; r_0410_fwd_complex; r_0410_rvs_complex; r_0412_fwd_complex; r_0412_rvs_complex; r_0436_complex; r_0437_1_complex; r_0437_2_complex; r_0438_1_complex; r_0438_2_complex; r_0438_3_complex; r_0438_4_complex; r_0438_5_complex; r_0439_1_complex; r_0439_2_complex; r_0440_complex; r_0441_complex; r_0442_complex; r_0443_complex; r_0445_complex; r_0446_fwd_complex; r_0446_rvs_complex; r_0447_fwd_complex; r_0447_rvs_complex; r_0448_1_complex; r_0448_2_complex; r_0449_complex; r_0450_fwd_complex; r_0450_rvs_complex; r_0451_fwd_complex; r_0451_rvs_complex; r_0452_fwd_complex; r_0452_rvs_complex; r_0453_complex; r_0454_fwd_complex; r_0454_rvs_complex; r_0455_fwd_complex; r_0455_rvs_complex; r_0457_complex; r_0458_complex; r_0459_complex; r_0460_complex; r_0462_complex; r_0463_complex; r_0464_complex; r_0466_complex; r_0467_fwd_complex; r_0467_rvs_complex; r_0468_complex; r_0469_complex; r_0470_complex; r_0471_1_complex; r_0471_2_complex; r_0472_complex; r_0473_complex; r_0475_1_complex; r_0475_2_complex; r_0476_complex; r_0477_1_complex; r_0477_2_complex; r_0478_complex; r_0479_complex; r_0480_complex; r_0481_1_complex.

Boundary reactions, cytoplasm, leaves the system: r_0481_2_complex; r_0481_3_complex; r_0481_4_complex; r_0482_complex; r_0483_1_fwd_complex; r_0483_1_rvs_complex; r_0483_2_fwd_complex; r_0483_2_rvs_complex; r_0483_3_fwd_complex; r_0483_3_rvs_complex; r_0483_4_fwd_complex; r_0483_4_rvs_complex; r_0483_5_fwd_complex; r_0483_5_rvs_complex; r_0483_6_fwd_complex; r_0483_6_rvs_complex; r_0484_fwd_complex; r_0484_rvs_complex; r_0485_complex; r_0486_1_fwd_complex; r_0486_1_rvs_complex; r_0486_2_fwd_complex; r_0486_2_rvs_complex; r_0486_3_fwd_complex; r_0486_3_rvs_complex; r_0487_complex; r_0488_complex; r_0489_1_complex; r_0489_2_complex; r_0490_complex; r_0491_1_complex; r_0491_2_complex; r_0492_complex; r_0497_complex; r_0499_complex; r_0501_complex; r_0502_fwd_complex; r_0502_rvs_complex; r_0503_fwd_complex; r_0503_rvs_complex; r_0504_complex; r_0505_1_complex; r_0505_2_complex; r_0506_complex; r_0507_complex; r_0508_complex; r_0509_complex; r_0510_1_complex; r_0510_2_complex; r_0510_3_complex; r_0510_4_complex; r_0511_complex; r_0512_1_complex; r_0512_2_complex; r_0514_complex; r_0518_fwd_complex; r_0518_rvs_complex; r_0519_fwd_complex; r_0519_rvs_complex; r_0520_fwd_complex; r_0520_rvs_complex; r_0521_fwd_complex; r_0521_rvs_complex; r_0522_fwd_complex; r_0522_rvs_complex; r_0523_1_fwd_complex; r_0523_1_rvs_complex; r_0523_2_fwd_complex; r_0523_2_rvs_complex; r_0524_complex; r_0525_complex; r_0526_complex; r_0527_complex; r_0528_complex; r_0529_fwd_complex; r_0529_rvs_complex; r_0530_1_complex; r_0530_2_complex; r_0531_complex; r_0532_complex; r_0533_1_complex; r_0533_2_complex; r_0533_3_complex; r_0534_1_complex; r_0534_2_complex; r_0534_3_complex; r_0534_4_complex; r_0535_1_complex; r_0535_2_complex; r_0535_3_complex; r_0536_complex; r_0537_complex; r_0538_complex; r_0539_complex; r_0540_complex; r_0541_complex; r_0542_1_fwd_complex; r_0542_1_rvs_complex; r_0542_2_fwd_complex; r_0542_2_rvs_complex; r_0543_1_complex; r_0543_2_complex; r_0544_1_complex; r_0544_2_complex; r_0545_complex; r_0546_complex; r_0547_complex; r_0548_complex; r_0549_complex; r_0550_1_complex; r_0550_2_complex; r_0551_complex; r_0552_1_complex; r_0552_2_complex; r_0553_complex; r_0554_complex; r_0555_complex; r_0556_complex; r_0557_complex; r_0558_1_complex; r_0558_2_complex; r_0559_complex; r_0560_complex; r_0561_1_complex; r_0561_2_complex; r_0561_3_complex; r_0562_complex; r_0563_complex; r_0564_complex; r_0565_1_complex; r_0565_2_complex; r_0565_3_complex; r_0566_complex; r_0567_1_complex; r_0567_2_complex; r_0567_3_complex; r_0568_complex; r_0569_complex; r_0570_1_fwd_complex; r_0570_1_rvs_complex; r_0570_2_fwd_complex; r_0570_2_rvs_complex; r_0571_complex; r_0572_complex; r_0573_complex; r_0574_complex; r_0575_complex; r_0596_complex; r_0597_complex; r_0598_complex.

Boundary reactions, cytoplasm, leaves the system: r_0599_complex; r_0600_complex; r_0601_complex; r_0602_complex; r_0603_complex; r_0604_complex; r_0605_complex; r_0606_complex; r_0607_complex; r_0608_complex; r_0609_complex; r_0610_complex; r_0611_complex; r_0612_complex; r_0613_complex; r_0614_complex; r_0615_complex; r_0616_complex; r_0617_complex; r_0618_complex; r_0619_complex; r_0620_complex; r_0621_complex; r_0622_complex; r_0623_complex; r_0624_complex; r_0625_complex; r_0626_complex; r_0627_complex; r_0628_complex; r_0629_complex; r_0630_complex; r_0631_complex; r_0632_complex; r_0633_complex; r_0634_complex; r_0635_complex; r_0636_complex; r_0637_complex; r_0638_complex; r_0639_complex; r_0640_complex; r_0641_complex; r_0642_complex; r_0643_complex; r_0644_complex; r_0645_complex; r_0646_complex; r_0647_complex; r_0648_complex; r_0649_complex; r_0650_complex; r_0651_complex; r_0652_complex; r_0653_complex; r_0654_complex; r_0655_complex; r_0656_complex; r_0657_complex; r_0658_complex; r_0659_fwd_complex; r_0659_rvs_complex; r_0661_complex; r_0662_complex; r_0663_fwd_complex; r_0663_rvs_complex; r_0664_fwd_complex; r_0664_rvs_complex; r_0665_complex; r_0666_complex; r_0667_fwd_complex; r_0667_rvs_complex; r_0668_fwd_complex; r_0668_rvs_complex; r_0669_complex; r_0670_complex; r_0671_complex; r_0672_fwd_complex; r_0672_rvs_complex; r_0673_fwd_complex; r_0673_rvs_complex; r_0674_fwd_complex; r_0674_rvs_complex; r_0675_complex; r_0676_fwd_complex; r_0676_rvs_complex; r_0678_complex; r_0679_complex; r_0680_1_complex; r_0680_2_complex; r_0680_3_complex; r_0680_4_complex; r_0681_complex; r_0682_complex; r_0683_complex; r_0687_complex; r_0688_1_complex; r_0688_2_complex; r_0689_complex; r_0690_complex; r_0691_complex; r_0692_complex; r_0693_complex; r_0694_complex; r_0695_complex; r_0696_complex; r_0697_complex; r_0698_complex; r_0699_fwd_complex; r_0699_rvs_complex; r_0700_fwd_complex; r_0700_rvs_complex; r_0701_complex; r_0702_complex; r_0703_fwd_complex; r_0703_rvs_complex; r_0704_fwd_complex; r_0704_rvs_complex; r_0705_fwd_complex; r_0705_rvs_complex; r_0706_fwd_complex; r_0706_rvs_complex; r_0707_fwd_complex; r_0707_rvs_complex; r_0708_fwd_complex; r_0708_rvs_complex; r_0711_complex; r_0712_complex; r_0713_fwd_complex; r_0713_rvs_complex; r_0714_fwd_complex; r_0714_rvs_complex; r_0715_fwd_complex; r_0715_rvs_complex; r_0716_1_complex; r_0716_2_complex; r_0717_complex; r_0718_complex; r_0719_complex; r_0721_fwd_complex; r_0721_rvs_complex; r_0722_complex; r_0723_fwd_complex; r_0723_rvs_complex; r_0724_fwd_complex; r_0724_rvs_complex; r_0725_fwd_complex; r_0725_rvs_complex; r_0726_1_complex; r_0726_2_complex.

Boundary reactions, cytoplasm, leaves the system: r_0727_complex; r_0728_complex; r_0729_complex; r_0730_complex; r_0731_complex; r_0732_fwd_complex; r_0732_rvs_complex; r_0733_fwd_complex; r_0733_rvs_complex; r_0734_complex; r_0735_complex; r_0736_complex; r_0737_complex; r_0738_complex; r_0739_complex; r_0747_1_complex; r_0747_2_complex; r_0748_1_complex; r_0748_2_complex; r_0749_1_complex; r_0749_2_complex; r_0750_1_complex; r_0750_2_complex; r_0751_1_complex; r_0751_2_complex; r_0752_1_complex; r_0752_2_complex; r_0753_1_complex; r_0753_2_complex; r_0754_1_complex; r_0754_2_complex; r_0755_1_complex; r_0755_2_complex; r_0756_1_complex; r_0756_2_complex; r_0757_1_complex; r_0757_2_complex; r_0758_complex; r_0759_complex; r_0760_fwd_complex; r_0760_rvs_complex; r_0761_1_fwd_complex; r_0761_1_rvs_complex; r_0761_2_fwd_complex; r_0761_2_rvs_complex; r_0762_complex; r_0763_complex; r_0764_complex; r_0765_1_complex; r_0765_2_complex; r_0766_1_complex; r_0766_2_complex; r_0766_3_complex; r_0767_1_complex; r_0767_2_complex; r_0767_3_complex; r_0767_4_complex; r_0767_5_complex; r_0768_complex; r_0769_fwd_complex; r_0769_rvs_complex; r_0770_1_complex; r_0770_2_complex; r_0771_1_complex; r_0771_2_complex; r_0772_1_complex; r_0772_2_complex; r_0772_3_complex; r_0773_complex; r_0774_complex; r_0775_complex; r_0781_complex; r_0782_complex; r_0783_1_complex; r_0783_2_complex; r_0784_1_complex; r_0784_2_complex; r_0785_1_complex; r_0785_2_complex; r_0786_complex; r_0787_complex; r_0788_complex; r_0789_complex; r_0790_complex; r_0791_complex; r_0792_complex; r_0793_complex; r_0795_complex; r_0796_complex; r_0797_complex; r_0798_complex; r_0799_complex; r_0800_complex; r_0801_complex; r_0802_fwd_complex; r_0802_rvs_complex; r_0803_fwd_complex; r_0803_rvs_complex; r_0804_1_complex; r_0804_2_complex; r_0804_3_complex; r_0805_complex; r_0806_complex; r_0807_complex; r_0810_complex; r_0811_complex; r_0812_complex; r_0813_complex; r_0815_1_fwd_complex; r_0815_1_rvs_complex; r_0815_2_fwd_complex; r_0815_2_rvs_complex; r_0815_3_fwd_complex; r_0815_3_rvs_complex; r_0816_complex; r_0817_complex; r_0818_complex; r_0819_complex; r_0820_1_fwd_complex; r_0820_1_rvs_complex; r_0820_2_fwd_complex; r_0820_2_rvs_complex; r_0821_complex; r_0831_complex; r_0832_complex; r_0841_complex; r_0842_complex; r_0843_complex; r_0844_complex; r_0845_complex; r_0847_complex; r_0848_complex; r_0849_complex; r_0850_complex; r_0851_fwd_complex; r_0851_rvs_complex; r_0852_complex; r_0853_complex; r_0854_complex; r_0855_complex; r_0882_fwd_complex; r_0882_rvs_complex; r_0883_1_complex; r_0883_2_complex; r_0884_complex; r_0885_complex; r_0886_1_complex; r_0886_2_complex; r_0887_1_complex; r_0887_2_complex.

Boundary reactions, cytoplasm, leaves the system: r_0888_1_fwd_complex; r_0888_1_rvs_complex; r_0888_2_fwd_complex; r_0888_2_rvs_complex; r_0889_1_complex; r_0889_2_complex; r_0890_fwd_complex; r_0890_rvs_complex; r_0891_1_complex; r_0891_2_complex; r_0892_fwd_complex; r_0892_rvs_complex; r_0893_1_fwd_complex; r_0893_1_rvs_complex; r_0893_2_fwd_complex; r_0893_2_rvs_complex; r_0902_fwd_complex; r_0902_rvs_complex; r_0903_1_complex; r_0903_2_complex; r_0903_3_complex; r_0904_complex; r_0905_complex; r_0906_1_complex; r_0906_2_complex; r_0906_3_complex; r_0906_4_complex; r_0907_1_fwd_complex; r_0907_1_rvs_complex; r_0907_2_fwd_complex; r_0907_2_rvs_complex; r_0907_3_fwd_complex; r_0907_3_rvs_complex; r_0908_complex; r_0909_complex; r_0910_complex; r_0911_complex; r_0912_1_fwd_complex; r_0912_1_rvs_complex; r_0912_2_fwd_complex; r_0912_2_rvs_complex; r_0913_complex; r_0914_complex; r_0915_complex; r_0916_1_complex; r_0916_2_complex; r_0916_3_complex; r_0916_4_complex; r_0916_5_complex; r_0917_complex; r_0918_complex; r_0919_complex; r_0920_complex; r_0921_complex; r_0922_complex; r_0929_complex; r_0935_complex; r_0936_complex; r_0937_complex; r_0938_complex; r_0939_complex; r_0940_complex; r_0941_complex; r_0942_complex; r_0943_complex; r_0949_fwd_complex; r_0949_rvs_complex; r_0950_fwd_complex; r_0950_rvs_complex; r_0951_fwd_complex; r_0951_rvs_complex; r_0953_complex; r_0954_complex; r_0955_fwd_complex; r_0955_rvs_complex; r_0956_complex; r_0957_complex; r_0958_1_complex; r_0958_2_complex; r_0959_1_complex; r_0959_2_complex; r_0959_3_complex; r_0960_1_complex; r_0960_2_complex; r_0960_3_complex; r_0961_complex; r_0962_1_complex; r_0962_2_complex; r_0963_complex; r_0964_complex; r_0965_complex; r_0966_complex; r_0967_complex; r_0968_complex; r_0969_complex; r_0970_complex; r_0971_complex; r_0972_complex; r_0973_complex; r_0974_1_complex; r_0974_2_complex; r_0974_3_complex; r_0974_4_complex; r_0975_1_complex; r_0975_2_complex; r_0975_3_complex; r_0975_4_complex; r_0976_1_complex; r_0976_2_complex; r_0976_3_complex; r_0976_4_complex; r_0977_1_complex; r_0977_2_complex; r_0977_3_complex; r_0977_4_complex; r_0978_1_complex; r_0978_2_complex; r_0978_3_complex; r_0978_4_complex; r_0979_1_complex; r_0979_2_complex; r_0979_3_complex; r_0979_4_complex; r_0982_fwd_complex; r_0982_rvs_complex; r_0983_complex; r_0984_fwd_complex; r_0984_rvs_complex; r_0985_complex; r_0986_complex; r_0987_fwd_complex; r_0987_rvs_complex; r_0988_complex; r_0989_complex; r_0990_fwd_complex; r_0990_rvs_complex; r_0992_1_complex; r_0992_2_complex; r_0993_1_complex; r_0993_2_complex; r_0995_1_complex; r_0995_2_complex; r_0996_complex; r_0997_complex; r_0998_complex; r_0999_complex; r_1000_fwd_complex; r_1000_rvs_complex; r_1001_complex; r_1002_complex.

Boundary reactions, cytoplasm, leaves the system: r_1003_complex; r_1004_1_complex; r_1004_2_complex; r_1005_1_complex; r_1005_2_complex; r_1006_1_complex; r_1006_2_complex; r_1007_1_complex; r_1007_2_complex; r_1010_complex; r_1011_complex; r_1012_complex; r_1021_1_fwd_complex; r_1021_1_rvs_complex; r_1021_2_fwd_complex; r_1021_2_rvs_complex; r_1021_3_fwd_complex; r_1021_3_rvs_complex; r_1022_complex; r_1023_complex; r_1024_complex; r_1025_complex; r_1026_complex; r_1027_complex; r_1028_complex; r_1029_complex; r_1030_complex; r_1031_1_fwd_complex; r_1031_1_rvs_complex; r_1031_2_fwd_complex; r_1031_2_rvs_complex; r_1032_complex; r_1033_complex; r_1034_complex; r_1035_complex; r_1036_complex; r_1037_1_complex; r_1037_2_complex; r_1038_1_complex; r_1038_2_complex; r_1038_3_complex; r_1039_1_complex; r_1039_2_complex; r_1040_complex; r_1041_complex; r_1042_complex; r_1043_complex; r_1045_complex; r_1046_complex; r_1047_complex; r_1048_1_fwd_complex; r_1048_1_rvs_complex; r_1048_2_fwd_complex; r_1048_2_rvs_complex; r_1049_1_fwd_complex; r_1049_1_rvs_complex; r_1049_2_fwd_complex; r_1049_2_rvs_complex; r_1050_1_fwd_complex; r_1050_1_rvs_complex; r_1050_2_fwd_complex; r_1050_2_rvs_complex; r_1051_1_complex; r_1051_2_complex; r_1054_fwd_complex; r_1054_rvs_complex; r_1055_complex; r_1056_complex; r_1057_complex; r_1058_complex; r_1063_fwd_complex; r_1063_rvs_complex; r_1065_complex; r_1066_complex; r_1067_complex; r_1068_complex; r_1069_fwd_complex; r_1069_rvs_complex; r_1070_fwd_complex; r_1070_rvs_complex; r_1071_fwd_complex; r_1071_rvs_complex; r_1072_complex; r_1073_complex; r_1074_complex; r_1075_complex; r_1076_complex; r_1077_1_complex; r_1077_2_complex; r_1078_1_complex; r_1078_2_complex; r_1079_complex; r_1080_complex; r_1081_complex; r_1082_complex; r_1083_complex; r_1084_1_fwd_complex; r_1084_1_rvs_complex; r_1084_2_fwd_complex; r_1084_2_rvs_complex; r_1085_complex; r_1086_complex; r_1087_fwd_complex; r_1087_rvs_complex; r_1088_fwd_complex; r_1088_rvs_complex; r_1089_complex; r_1090_complex; r_1091_complex; r_1092_complex; r_1093_complex; r_1094_complex; r_1095_1_fwd_complex; r_1095_1_rvs_complex; r_1095_2_fwd_complex; r_1095_2_rvs_complex; r_1095_3_fwd_complex; r_1095_3_rvs_complex; r_1095_4_fwd_complex; r_1095_4_rvs_complex; r_1099_1_fwd_complex; r_1099_1_rvs_complex; r_1099_2_fwd_complex; r_1099_2_rvs_complex; r_1101_1_complex; r_1101_2_complex; r_1102_complex; r_1104_fwd_complex; r_1104_rvs_complex; r_1106_fwd_complex; r_1106_rvs_complex; r_1108_1_complex; r_1108_2_complex; r_1108_3_complex; r_1108_4_complex; r_1109_complex; r_1110_1_fwd_complex; r_1110_1_rvs_complex; r_1110_2_fwd_complex; r_1110_2_rvs_complex; r_1110_3_fwd_complex; r_1110_3_rvs_complex; r_1111_complex; r_1112_fwd_complex; r_1112_rvs_complex; r_1113_complex; r_1114_complex; r_1115_1_fwd_complex; r_1115_1_rvs_complex; r_1115_2_fwd_complex.

Boundary reactions, cytoplasm, leaves the system: r_1115_2_rvs_complex; r_1115_3_fwd_complex; r_1115_3_rvs_complex; r_1115_4_fwd_complex; r_1115_4_rvs_complex; r_1116_complex; r_1118_complex; r_1119_complex; r_1120_complex; r_1125_complex; r_1126_fwd_complex; r_1126_rvs_complex; r_1127_fwd_complex; r_1127_rvs_complex; r_1128_fwd_complex; r_1128_rvs_complex; r_1129_complex; r_1130_complex; r_1131_complex; r_1132_complex; r_1133_1_complex; r_1133_2_complex; r_1133_3_complex; r_1133_4_complex; r_1134_1_complex; r_1134_10_complex; r_1134_11_complex; r_1134_12_complex; r_1134_13_complex; r_1134_14_complex; r_1134_15_complex; r_1134_2_complex; r_1134_3_complex; r_1134_4_complex; r_1134_5_complex; r_1134_6_complex; r_1134_7_complex; r_1134_8_complex; r_1134_9_complex; r_1135_1_complex; r_1135_2_complex; r_1135_3_complex; r_1135_4_complex; r_1135_5_complex; r_1135_6_complex; r_1136_fwd_complex; r_1136_rvs_complex; r_1139_1_complex; r_1139_10_complex; r_1139_11_complex; r_1139_12_complex; r_1139_13_complex; r_1139_14_complex; r_1139_15_complex; r_1139_2_complex; r_1139_3_complex; r_1139_4_complex; r_1139_5_complex; r_1139_6_complex; r_1139_7_complex; r_1139_8_complex; r_1139_9_complex; r_1146_1_fwd_complex; r_1146_1_rvs_complex; r_1146_2_fwd_complex; r_1146_2_rvs_complex; r_1147_1_fwd_complex; r_1147_1_rvs_complex; r_1147_2_fwd_complex; r_1147_2_rvs_complex; r_1148_1_fwd_complex; r_1148_1_rvs_complex; r_1148_2_fwd_complex; r_1148_2_rvs_complex; r_1149_fwd_complex; r_1149_rvs_complex; r_1151_complex; r_1161_1_fwd_complex; r_1161_1_rvs_complex; r_1161_2_fwd_complex; r_1161_2_rvs_complex; r_1162_1_fwd_complex; r_1162_1_rvs_complex; r_1162_2_fwd_complex; r_1162_2_rvs_complex; r_1165_complex; r_1166_1_complex; r_1166_10_complex; r_1166_11_complex; r_1166_12_complex; r_1166_13_complex; r_1166_14_complex; r_1166_15_complex; r_1166_16_complex; r_1166_17_complex; r_1166_18_complex; r_1166_19_complex; r_1166_2_complex; r_1166_20_complex; r_1166_3_complex; r_1166_4_complex; r_1166_5_complex; r_1166_6_complex; r_1166_7_complex; r_1166_8_complex; r_1166_9_complex; r_1167_complex; r_1168_1_fwd_complex; r_1168_1_rvs_complex; r_1168_2_fwd_complex; r_1168_2_rvs_complex; r_1169_fwd_complex; r_1169_rvs_complex; r_1170_fwd_complex; r_1170_rvs_complex; r_1171_1_complex; r_1171_2_complex; r_1171_3_complex; r_1172_1_complex; r_1172_2_complex; r_1173_1_fwd_complex; r_1173_1_rvs_complex; r_1173_2_fwd_complex; r_1173_2_rvs_complex; r_1173_3_fwd_complex; r_1173_3_rvs_complex; r_1173_4_fwd_complex; r_1173_4_rvs_complex; r_1173_5_fwd_complex; r_1173_5_rvs_complex; r_1175_complex; r_1176_1_fwd_complex; r_1176_1_rvs_complex; r_1176_2_fwd_complex; r_1176_2_rvs_complex; r_1176_3_fwd_complex; r_1176_3_rvs_complex; r_1176_4_fwd_complex; r_1176_4_rvs_complex; r_1177_1_complex; r_1177_2_complex; r_1178_1_complex; r_1178_2_complex; r_1179_1_complex; r_1179_2_complex; r_1183_1_fwd_complex; r_1183_1_rvs_complex; r_1183_2_fwd_complex; r_1183_2_rvs_complex; r_1183_3_fwd_complex.

Boundary reactions, cytoplasm, leaves the system: r_1183_3_rvs_complex; r_1183_4_fwd_complex; r_1183_4_rvs_complex; r_1183_5_fwd_complex; r_1183_5_rvs_complex; r_1183_6_fwd_complex; r_1183_6_rvs_complex; r_1183_7_fwd_complex; r_1183_7_rvs_complex; r_1184_1_fwd_complex; r_1184_1_rvs_complex; r_1184_2_fwd_complex; r_1184_2_rvs_complex; r_1184_3_fwd_complex; r_1184_3_rvs_complex; r_1185_1_complex; r_1185_2_complex; r_1186_1_fwd_complex; r_1186_1_rvs_complex; r_1186_2_fwd_complex; r_1186_2_rvs_complex; r_1186_3_fwd_complex; r_1186_3_rvs_complex; r_1186_4_fwd_complex; r_1186_4_rvs_complex; r_1187_complex; r_1188_1_complex; r_1188_2_complex; r_1189_complex; r_1190_1_fwd_complex; r_1190_1_rvs_complex; r_1190_2_fwd_complex; r_1190_2_rvs_complex; r_1190_3_fwd_complex; r_1190_3_rvs_complex; r_1191_fwd_complex; r_1191_rvs_complex; r_1192_1_fwd_complex; r_1192_1_rvs_complex; r_1192_2_fwd_complex; r_1192_2_rvs_complex; r_1192_3_fwd_complex; r_1192_3_rvs_complex; r_1192_4_fwd_complex; r_1192_4_rvs_complex; r_1192_5_fwd_complex; r_1192_5_rvs_complex; r_1192_6_fwd_complex; r_1192_6_rvs_complex; r_1192_7_fwd_complex; r_1192_7_rvs_complex; r_1193_complex; r_1194_complex; r_1195_complex; r_1196_1_fwd_complex; r_1196_1_rvs_complex; r_1196_2_fwd_complex; r_1196_2_rvs_complex; r_1196_3_fwd_complex; r_1196_3_rvs_complex; r_1196_4_fwd_complex; r_1196_4_rvs_complex; r_1197_complex; r_1198_1_complex; r_1198_2_complex; r_1199_1_fwd_complex; r_1199_1_rvs_complex; r_1199_2_fwd_complex; r_1199_2_rvs_complex; r_1199_3_fwd_complex; r_1199_3_rvs_complex; r_1199_4_fwd_complex; r_1199_4_rvs_complex; r_1200_1_complex; r_1200_2_complex; r_1200_3_complex; r_1200_4_complex; r_1201_1_fwd_complex; r_1201_1_rvs_complex; r_1201_2_fwd_complex; r_1201_2_rvs_complex; r_1201_3_fwd_complex; r_1201_3_rvs_complex; r_1202_fwd_complex; r_1202_rvs_complex; r_1203_complex; r_1204_1_complex; r_1204_2_complex; r_1205_1_fwd_complex; r_1205_1_rvs_complex; r_1205_2_fwd_complex; r_1205_2_rvs_complex; r_1205_3_fwd_complex; r_1205_3_rvs_complex; r_1205_4_fwd_complex; r_1205_4_rvs_complex; r_1205_5_fwd_complex; r_1205_5_rvs_complex; r_1206_fwd_complex; r_1206_rvs_complex; r_1207_complex; r_1208_fwd_complex; r_1208_rvs_complex; r_1209_complex; r_1210_1_complex; r_1210_2_complex; r_1211_1_fwd_complex; r_1211_1_rvs_complex; r_1211_2_fwd_complex; r_1211_2_rvs_complex; r_1211_3_fwd_complex; r_1211_3_rvs_complex; r_1211_4_fwd_complex; r_1211_4_rvs_complex; r_1211_5_fwd_complex; r_1211_5_rvs_complex; r_1211_6_fwd_complex; r_1211_6_rvs_complex; r_1212_1_complex; r_1212_2_complex; r_1212_3_complex; r_1212_4_complex; r_1213_1_fwd_complex; r_1213_1_rvs_complex; r_1213_2_fwd_complex; r_1213_2_rvs_complex; r_1214_1_fwd_complex; r_1214_1_rvs_complex; r_1214_2_fwd_complex; r_1214_2_rvs_complex; r_1214_3_fwd_complex; r_1214_3_rvs_complex; r_1214_4_fwd_complex; r_1214_4_rvs_complex; r_1214_5_fwd_complex; r_1214_5_rvs_complex; r_1214_6_fwd_complex; r_1214_6_rvs_complex; r_1214_7_fwd_complex; r_1214_7_rvs_complex; r_1215_1_fwd_complex; r_1215_1_rvs_complex; r_1215_2_fwd_complex; r_1215_2_rvs_complex; r_1215_3_fwd_complex; r_1215_3_rvs_complex; r_1215_4_fwd_complex; r_1215_4_rvs_complex; r_1215_5_fwd_complex; r_1215_5_rvs_complex.